Phosphatidylethanolamine Biosynthesis PE(20:3(5Z,8Z,11Z)/18:0) (SMP0015495, PW016367)

Organism: Homo sapiens
Category: Metabolite Pathway / Metabolic

Description:
Phosphatidylethanolamines (PE) are a class of phospholipids that incorporate a phosphoric acid headgroup into a diacylglycerol backbone. They are the second most abundant phospholipid in eukaryotic cell membranes, and contrary to phosphatidylcholine, it is concentrated with phosphatidylserine in the cell membrane's inner leaflet. In Homo sapiens, there exist two phosphatidylethanolamine biosynthesis pathways. In the visualization, all enzymes that are dark green in colour are membrane-localized. The first pathway synthesizes phosphatidylethanolamine from ethanolamine via the Kennedy pathway. First, the cytosol-localized enzyme choline/ethanolamine kinase catalyzes the conversion of choline into phosphocholine. Second, choline-phosphate cytidylyltransferase, localized to the endoplasmic reticulum membrane, catalyzes the conversion of phosphocholine to CDP-choline. Last, choline/ethanolaminephosphotransferase catalyzes phosphatidylcholine biosynthesis from CDP-choline. It requires either magnesium or manganese ions as cofactors. Phosphatidylethanolamine is also synthesized from phosphatidylserine at the mitochondrial inner membrane by phosphatidylserine decarboxylase. Phosphatidylserine, itself, is synthesized using a base-exchange reaction with phosphatidylcholine. This reaction is catalyzed by phosphatidylserine synthase which is located in the endoplasmic reticulum membrane.

Steps:
1. Ethanolamine + Adenosine triphosphate => Adenosine diphosphate + Hydrogen Ion + O-Phosphoethanolamine; catalysed by Choline kinase alpha (CHKA); EC 2.7.1.82
2. Cytidine triphosphate + O-Phosphoethanolamine => CDP-Ethanolamine + Pyrophosphate; catalysed by Ethanolamine-phosphate cytidylyltransferase (PCYT2); EC 2.7.7.14
3. CDP-Ethanolamine + DG(20:3(5Z,8Z,11Z)/18:0/0:0) => Cytidine monophosphate + PE(20:3(5Z,8Z,11Z)/18:0); catalysed by Choline/ethanolaminephosphotransferase 1 (CEPT1)
4. L-Serine + PC(20:3(5Z,8Z,11Z)/18:0) => PS(20:3(5Z,8Z,11Z)/18:0) + Choline; catalysed by Phosphatidylserine synthase 1 (PTDSS1); EC 2.7.8.-
5. PS(20:3(5Z,8Z,11Z)/18:0) => PE(20:3(5Z,8Z,11Z)/18:0) + Carbon dioxide; catalysed by Phosphatidylserine decarboxylase proenzyme (PISD)

Linked pathways:
Phosphatidylcholine Biosynthesis via PC(20:3(5Z,8Z,11Z)/18:0)

Proteins:
Phosphatidylserine synthase 1 (PTDSS1, P48651); Phosphatidylserine decarboxylase proenzyme (PISD, Q9UG56); Ethanolamine-phosphate cytidylyltransferase (PCYT2, Q99447); Choline/ethanolaminephosphotransferase 1 (CEPT1, Q9Y6K0); Choline kinase alpha (CHKA, P35790)

Metabolites:
Adenosine diphosphate; Adenosine triphosphate; CDP-Ethanolamine; Carbon dioxide; Choline; Cytidine monophosphate; Cytidine triphosphate; DG(20:3(5Z,8Z,11Z)/18:0/0:0); Ethanolamine; Hydrogen Ion; L-Serine; O-Phosphoethanolamine; PC(20:3(5Z,8Z,11Z)/18:0); PE(20:3(5Z,8Z,11Z)/18:0); PS(20:3(5Z,8Z,11Z)/18:0); Pyrophosphate

References:
PMID 22791820, PMID 10893425, PMID 19915674, PMID 1618328, PMID 16554811, PMID 15489334, PMID 9083101, PMID 14702039